modelS_change4_glutamate_glutamine_130917_rev_GLUDxi_GLUDyi (tjasakumelj/gem_sco): Glutamate metabolism
Organism: Streptomyces coelicolor A3(2)
5 reactions and 8 genes.
The model file names no subsystems; reactions are grouped by the subsystem or pathway that their identifiers have in BiGG, VMH, KEGG or MetaCyc, so a group may be only a fragment of its pathway.

1. Glutamate Decarboxylase (GLUDC), EC 4.1.1.15
   H+ + L-Glutamate → CO2 + 4-Aminobutanoate  (cytoplasm)
   Genes: SCO3416

2. Glutamate dehydrogenase  NAD (GLUDxi), EC 1.4.1.2, 1.4.1.3, 1.4.1.4
   H2O + NAD+ + L-Glutamate → H+ + NADH + Ammonium + 2-Oxoglutarate  (cytoplasm)
   Genes: SCO2999

3. glutamate synthase (NADH2) (GLUSx), EC 1.4.1.14
   H+ + NADH + 2-Oxoglutarate + L-Glutamine → NAD+ + 2 L-Glutamate  (cytoplasm)
   Genes: SCO1977 or (SCO2025 and SCO2026)

4. Glutaminase (GLUN), EC 1.4.1.13, 1.4.7.1, 3.5.1.2
   Ammonium + L-Glutamate → H2O + L-Glutamine  (cytoplasm)
   Genes: SCO7049

5. glutamine synthetase (GLNS), EC 6.3.1.2
   Ammonium + L-Glutamate + ATP → H+ + L-Glutamine + ADP + Phosphate  (cytoplasm)
   Genes: SCO2198 or SCO2210